1262770.0 (lanl/friendlyNets), a genome-scale metabolic model of Clostridium sp. CAG:1024: subsystems with one or two reactions
The model file names no subsystems; reactions are grouped by the subsystem or pathway that their identifiers have in BiGG, VMH, KEGG or MetaCyc, so a group may be only a fragment of its pathway.

Biosynthesis of siderophore group nonribosomal peptides
- H2O + Isochorismate -> Pyruvate + 2,3-Dihydroxy-2,3-dihydrobenzoate in the cytosol. Isochorismate pyruvate-hydrolase (EC 3.3.2.1), encoded by CCX41323.1.

Pentose and glucuronate interconversions
- 2 NAD + H2O + UDP-glucose <-> 2 NADH + UDPglucuronate + 3 H+ in the cytosol. UDP-glucose:NAD+ 6-oxidoreductase (EC 1.1.1.22), encoded by CCX41288.1.

(aminomethyl)phosphonate degradation
- H2O + PPi -> 2 Phosphate + H+ in the cytosol. diphosphate phosphohydrolase (EC 3.6.1.1), encoded by CCX42313.1.

Taurine and hypotaurine metabolism
- ATP + Acetate <-> Acetylphosphate + ADP in the cytosol. ATP:acetate phosphotransferase (EC 2.7.2.1, 2.7.2.15), encoded by CCX42461.1.
- Phosphate + Acetyl-CoA <-> CoA + Acetylphosphate in the cytosol. acetyl-CoA:phosphate acetyltransferase (EC 2.3.1.8), encoded by CCX42462.1.

Fatty Acid Degradation
- 2 Acetyl-CoA <-> Acetoacetyl-CoA + CoA in the cytosol. Acetyl-CoA:acetyl-CoA C-acetyltransferase (EC 2.3.1.9), encoded by CCX42691.1 or CCX42691.1.

Histidine metabolism
- N-Formyl-L-glutamate + H2O <-> Formate + L-Glutamate in the cytosol. N-Formyl-L-glutamate amidohydrolase (EC 3.5.1.68), encoded by CCX41160.1.
- Imidazole acetaldehyde + H2O + NAD -> 4-Imidazoleacetate + NADH + 2 H+ in the cytosol. Imidazole acetaldehyde:NAD+ oxidoreductase (EC 1.2.1.3), encoded by CCX41575.1.

L-lysine biosynthesis I
- L-Aspartate4-semialdehyde + Pyruvate -> Dihydrodipicolinate + 2 H2O + H+ in the cytosol. L-Aspartate-4-semialdehyde hydro-lyase (adding pyruvate and cyclizing) (EC 4.2.1.52), encoded by CCX42194.1.

Riboflavin metabolism
- Riboflavin + ATP -> FMN + ADP + H+ in the cytosol. ATP:riboflavin 5'-phosphotransferase (EC 2.7.1.26), encoded by CCX41179.1.
- ATP + FMN -> FAD + PPi in the cytosol. ATP:FMN adenylyltransferase (EC 2.7.7.2), encoded by CCX41179.1.

Streptomycin biosynthesis
- L-Inositol + NAD <-> 2-Inosose + NADH + H+ in the cytosol. myo-Inositol:NAD+ 2-oxidoreductase (EC 1.1.1.18), encoded by CCX42035.1 or CCX41529.1 or CCX42557.1.
- ATP + D-Glucose -> ADP + H+ + D-glucose-6-phosphate in the cytosol. ATP:D-glucose 6-phosphotransferase (EC 2.7.1.1, 2.7.1.2), encoded by CCX42042.1.

Benzoate degradation
- Succinyl-CoA + 3-Oxoadipate + 5 H+ <-> Succinate + 3-Oxoadipyl-CoA in the cytosol. Succinyl-CoA:3-oxoadipate CoA-transferase (EC 2.8.3.6), encoded by CCX41438.1.

Inositol phosphate metabolism
- 5-Deoxy glucuronic acid <-> DKH in the cytosol. 5-Deoxy-glucuranate isomerase (EC 5.3.1.-), encoded by CCX42565.1.
- 2-Inosose -> DKDI + H2O in the cytosol. 2,4,6/3,5-Pentahydroxycyclohexanone hydro-lyase (EC 4.2.1.44), encoded by CCX42564.1.

rubber biosynthesis
- Isopentenyldiphosphate + Farnesyldiphosphate -> trans,trans,cis-Geranylgeranyl diphosphate + PPi + H+ in the cytosol. Farnesyl diphosphate:Isopentenyl diphosphate farnesyl cistransferase (EC 2.5.1.-), encoded by CCX42435.1.

Fructose and mannose metabolism
- D-fructose-1-phosphate <-> D-Glyceraldehyde + Glycerone-phosphate in the cytosol. D-Fructose 1-phosphate D-glyceraldehyde-3-phosphate-lyase (EC 4.1.2.13), encoded by CCX42896.1.
- D-mannose-6-phosphate -> 6-O-phosphonato-beta-D-fructofuranose in the cytosol. D-mannose-6-phosphate aldose-ketose-isomerase (EC 5.3.1.8), no gene assigned.

Glutathione metabolism
- H2O + Cys-Gly <-> Glycine + L-Cysteine in the cytosol. L-cysteinylglycine dipeptidase (EC 3.4.11.1, 3.4.11.2, 3.4.11.23), encoded by CCX42816.1 or CCX41556.1.

D-Alanine metabolism
- L-Alanine <-> D-Alanine in the cytosol. alanine racemase (EC 5.1.1.1), encoded by CCX42945.1.
- ATP + 2 D-Alanine -> ADP + Phosphate + H+ + Ala-Ala in the cytosol. D-AlanineD-Alanine ligase (ADP-forming) (EC 6.3.2.4), encoded by CCX41539.1.

Butanoate metabolism
- 4-Hydroxybutanoate + NAD <-> 4-Oxobutanoate + NADH + H+ in the cytosol. 4-Hydroxybutanoate:NAD+ oxidoreductase (EC 1.1.1.61, 1.2.1.16), encoded by CCX42093.1.
- Acetoacetate + ATP + CoA -> PPi + AMP + H+ + Acetoacetyl-CoA in the cytosol. Acetoacetate:CoA ligase (AMP-forming) (EC 6.2.1.16), encoded by CCX41778.1.

aerobic respiration I (cytochrome c)
- Ubiquinone-8 + NADH + H+ -> Ubiquinol-8 + NAD in the cytosol. dihydronicotinamide adenine dinucleotide-coenzyme Q reductase (EC 1.6.5.2, 1.6.5.3, 1.6.5.9), encoded by CCX41440.1 or CCX41573.1.

Vitamin B6 metabolism
- 4-(Phosphonooxy)-threonine + H2O -> 4-Hydroxy-L-threonine + Phosphate in the cytosol. O-Phospho-4-hydroxy-L-threonine phospho-lyase (adding water) (EC 4.2.3.1), encoded by CCX42412.1 or CCX41362.1.
- 2-Oxoglutarate + 4-(Phosphonooxy)-threonine <-> 2-Oxo-3-hydroxy-4-phosphobutanoate + L-Glutamate in the cytosol. O-Phospho-4-hydroxy-L-threonine:2-oxoglutarate aminotransferase (EC 2.6.1.52), encoded by CCX41605.1.

Glyoxylate and dicarboxylate metabolism
- 4-Hydroxy-2-oxoglutarate <-> Pyruvate + Glyoxalate in the cytosol. 4-hydroxy-2-oxoglutarate glyoxylate-lyase (pyruvate-forming) (EC 4.1.3.16, 4.1.3.42), encoded by CCX41364.1 and CCX41364.1.
- 2-Phosphoglycolate + H2O -> Glycolate + Phosphate in the cytosol. 2-Phosphoglycolate phosphohydrolase (EC 3.1.3.18), encoded by CCX42511.1.

acetoin degradation
- ACTN + NAD + CoA <-> NADH + Acetyl-CoA + H+ + Acetaldehyde in the cytosol. acetyl-CoA:acetoin O-acetyltransferase (EC 2.3.1.190), encoded by CCX41720.1.

Sulfur metabolism
- 3-phosphoadenylylsulfate + trdrd -> Adenosine 3-5-bisphosphate + H+ + Sulfite + trdox in the cytosol. adenosine 3',5'-bisphosphate,sulfite:oxidized-thioredoxin oxidoreductase (3'-phosphoadenosine-5'-phosphosulfate -forming) (EC 1.8.4.8), encoded by CCX42451.1.
- 5 H2O + 8 Cytochrome c3+ + H2S2O3 -> 2 Sulfate + 11 H+ + 8 Cytochrome c2+ in the cytosol. rxn40040_c0, no gene assigned.

Valine, leucine and isoleucine degradation
- Acetyl-CoA + Propionyl-CoA <-> 2-Methylacetoacetyl-CoA + CoA in the cytosol. acetyl-CoA:propanoyl-CoA 2-C-acetyltransferase (EC 2.3.1.16, 2.3.1.9), encoded by CCX42691.1.

Selenocompound metabolism
- Selenide + H2O + ATP -> Selenophosphate + Phosphate + AMP + 2 H+ in the cytosol. ATP:selenide, water phosphotransferase (EC 2.7.9.3), encoded by CCX42594.1.

Thiamine metabolism
- Pyruvate + H+ + Glyceraldehyde3-phosphate -> CO2 + 1-deoxy-D-xylulose5-phosphate in the cytosol. 1-Deoxy-D-xylulose-5-phosphate pyruvate-lyase (carboxylating) (EC 2.2.1.7), encoded by CCX41218.1.
- ATP + Thiamin -> AMP + TPP + H+ in the cytosol. ATP:thiamine diphosphotransferase (EC 2.7.6.2), no gene assigned.

long-chain fatty acid activation
- ATP + CoA + ocdca -> PPi + AMP + H+ + strcoa in the cytosol. acyl-coenzyme A ligase (EC 6.2.1.3), encoded by CCX41778.1.
- ATP + CoA + Myristic acid -> PPi + AMP + H+ + Myristoyl-CoA in the cytosol. acyl-coenzyme A ligase (EC 6.2.1.3), encoded by CCX41778.1.

beta-Alanine metabolism
- beta-Alanine + NADH + 2 H+ <-> 3-Aminopropanal + H2O + NAD in the cytosol. 3-aminopropanal:NAD+ oxidoreductase (EC 1.2.1.-, 1.2.1.19, 1.2.1.3), encoded by CCX41575.1.

Lipopolysaccharide biosynthesis
- UDP-N-acetylglucosamine + H+ + HMA -> UDP-3-O-(beta-hydroxymyristoyl)-N-acetylglucosamine + ACP in the cytosol. (R)-3-Hydroxytetradecanoly-[acyl-carrier-protein]:UDP-N-acetyl-glucosamine 3-O-(3-hydroxytetradecanoyl)transferase (EC 2.3.1.129), encoded by CCX42372.1.

9-decynoate biosynthesis
- Decanoate + ATP + ACP -> Decanoyl-ACP + PPi + AMP + H+ in the cytosol. acyl-[acyl-carrier-protein] synthetase  (n-C10:0) (EC 6.2.1.20), encoded by CCX42372.1.

sedoheptulose bisphosphate bypass
- ATP + Sedoheptulose7-phosphate -> ADP + H+ + Sedoheptulose 1,7-bisphosphate in the cytosol. ATP:Sedoheptulose 7-phosphate 1-phosphotransferase (EC 2.7.1.11), encoded by CCX41925.1.

Sphingolipid metabolism
- L-Serine + H+ + Palmitoyl-CoA -> 3-Dehydrosphinganine + CoA + CO2 in the cytosol. Palmitoyl-CoA:L-serine C-palmitoyltransferase (decarboxylating) (EC 2.3.1.50), encoded by CCX41148.1.

reductive acetyl coenzyme A pathway I (homoacetogenic bacteria)
- Corrinoid-Fe-S-proteins + Acetyl-CoA <-> CH3-Co(III)FeSP + CoA + CO in the cytosol. acetyl-CoA:corrinoid protein O-acetyltransferase (EC 2.3.1.169), encoded by CCX42606.1.

S-methyl-5'-thioadenosine degradation III
- H2O + H+ + 5-Methylthioadenosine -> 5'-Deoxy-5'-methylthioinosine + NH3 in the cytosol. S-methyl-5'-thioadenosine amidohydrolase (EC 3.5.4.31), encoded by CCX41319.1 or CCX41899.1 or CCX41319.1.

methylerythritol phosphate pathway I
- 1-Hydroxy-2-methyl-2-butenyl 4-diphosphate + Oxidized-flavodoxins + H2O <-> Reduced-flavodoxins + 2 H+ + 2-C-methyl-D-erythritol2-4-cyclodiphosphate in the cytosol. rxn43581_c0 (EC 1.17.7.3), encoded by CCX42431.1.

UDP-N-acetyl-beta-L-fucosamine biosynthesis
- UDP-2-acetamido-2,6-dideoxy-beta-L-talose <-> UDP-2-acetamido-2,6-dideoxy-L-galactose(2-) in the cytosol. UDP-2-acetamido-2,6-dideoxy-beta-L-talose 2-epimerase (EC 5.1.3.28), encoded by CCX42620.1.

glycogen degradation I
- Phosphate + Maltotetraose -> Glucose-1-phosphate + Amylotriose in the cytosol. maltodextrin phosphorylase (EC 2.4.1.1), encoded by CCX42170.1.

Nitrogen metabolism
- Carbamate + 2 H+ -> CO2 + NH3 in the cytosol. carbamate hydro-lyase (EC 3.5.1.110, 4.2.1.104), no gene assigned.
- Cytochrome c2+ + 2 H+ + Nitrite -> Cytochrome c3+ + NO + H2O in the cytosol. nitric-oxide:ferricytochrome-c oxidoreductase (EC 1.7.2.1), no gene assigned.

Lysine degradation
- 2-Oxo-6-aminocaproate -> delta1-Piperideine-2-carboxylate + H2O + H+ in the cytosol. 6-Amino-2-oxohexanoate cyclation, no gene assigned.

Tryptophan metabolism
- 2-Amino-3-carboxymuconate semialdehyde -> Quinolinate + H2O in the cytosol. rxn02989, no gene assigned.

L-lysine degradation VII
- H2O2 + 2-Oxo-6-aminocaproate -> 5-Aminopentanoate + H2O + CO2 in the cytosol. RXN-8243, no gene assigned.

poly(ribitol phosphate) wall teichoic acid biosynthesis I (B. subtilis)
- UDP-N-acetyl-D-mannosamine + Undecaprenyl diphospho N-acetyl-glucosamine -> N-Acetyl-beta-D-mannosaminyl-1,4-N-acetyl-D- glucosaminyldiphosphoundecaprenol + UDP in the cytosol. UDP-N-acetyl-D-mannosamine:N-acetyl-beta-D-glucosaminyldiphosphoundecaprenol beta-1,4-N-acetylmannosaminyltransferase (EC 2.4.1.187), no gene assigned.

enterobacterial common antigen biosynthesis
- UDP-N-acetylglucosamine + Undecaprenylphosphate -> UMP + Undecaprenyl diphospho N-acetyl-glucosamine in the cytosol. UDP-N-acetyl-D-glucosamine:undecaprenyl-phosphate N-acetyl-D-glucosamine phosphotransferase (EC 2.7.8.33), no gene assigned.

trehalose biosynthesis I
- UDP + Trehalose 6-phosphate -> UDP-glucose + D-glucose-6-phosphate in the cytosol. UDPglucose:D-glucose-6-phosphate 1-alpha-D-glucosyltransferase (EC 2.4.1.15), no gene assigned.

pyridoxal 5'-phosphate biosynthesis II
- L-Glutamine + ribose-5-phosphate + Glyceraldehyde3-phosphate -> 3 H2O + Phosphate + Pyridoxal phosphate + L-Glutamate + H+ in the cytosol. pyridoxal 5'-phosphate synthase (glutamine hydrolyzing) (EC 4.3.3.6), no gene assigned.

fatty acid biosynthesis (plant mitochondria)
- ATP + Malonate + ACP -> PPi + AMP + Malonyl-acyl-carrierprotein- in the cytosol. RXN-12360 (EC 6.2.1.-), no gene assigned.

mixed acid fermentation
- Phosphate + Oxaloacetate -> Phosphoenolpyruvate + H2CO3 in the cytosol. phosphate:oxaloacetate carboxy-lyase (phosphorylating) (EC 4.1.1.31), no gene assigned.

ATP biosynthesis
- ADP [cytosol] + Phosphate [cytosol] + 4 H+ [extracellular space] -> H2O [cytosol] + ATP [cytosol] + 3 H+ [cytosol]. coupling factors (F0, F1 and CF1) (EC 3.6.3.14, 7.1.2.2), no gene assigned.